Glutamicibacter_sp_S1_bc1_testmultiplegenomes (TheMEMOLab/SalmonMicrobialGenomeAtlas_SMGA): Urea cycle
Organism: an organism or community that the file does not name
6 reactions and 21 genes.

- Acetyl-CoA + L-glutamate -> N-acetyl-L-glutamate(2-) + CoA + H+ in the cytosol. N-acetylglutamate synthase (EC 2.3.1.1), encoded by (Glutamicibacter_sp._S1_bc1__testmultiplegenomes.RAST.CDS.958 or Glutamicibacter_sp._S1_bc1__testmultiplegenomes.RAST.CDS.3233) or (Glutamicibacter_sp._S1_bc1__testmultiplegenomes.RAST.CDS.2878 or Glutamicibacter_sp._S1_bc1__testmultiplegenomes.RAST.CDS.184 or Glutamicibacter_sp._S1_bc1__testmultiplegenomes.RAST.CDS.3209 or Glutamicibacter_sp._S1_bc1__testmultiplegenomes.RAST.CDS.2848 or Glutamicibacter_sp._S1_bc1__testmultiplegenomes.RAST.CDS.821 or Glutamicibacter_sp._S1_bc1__testmultiplegenomes.RAST.CDS.2838 or Glutamicibacter_sp._S1_bc1__testmultiplegenomes.RAST.CDS.917 or Glutamicibacter_sp._S1_bc1__testmultiplegenomes.RAST.CDS.2163 or Glutamicibacter_sp._S1_bc1__testmultiplegenomes.RAST.CDS.2091 or Glutamicibacter_sp._S1_bc1__testmultiplegenomes.RAST.CDS.3464 or Glutamicibacter_sp._S1_bc1__testmultiplegenomes.RAST.CDS.1447 or Glutamicibacter_sp._S1_bc1__testmultiplegenomes.RAST.CDS.2336 or Glutamicibacter_sp._S1_bc1__testmultiplegenomes.RAST.CDS.3696 or Glutamicibacter_sp._S1_bc1__testmultiplegenomes.RAST.CDS.915 or Glutamicibacter_sp._S1_bc1__testmultiplegenomes.RAST.CDS.2840).
- N(2)-acetyl-L-ornithine + H2O <-> Acetate + Ornithine in the cytosol. Acetylornithine deacetylase, reversible, encoded by Glutamicibacter_sp._S1_bc1__testmultiplegenomes.RAST.CDS.3439.
- Carbamoyl phosphate + Ornithine <-> L-citrulline + H+ + phosphate in the cytosol. ornithine carbamoyltransferase (EC 2.1.3.3), encoded by Glutamicibacter_sp._S1_bc1__testmultiplegenomes.RAST.CDS.3236.
- 2-acetamido-5-oxopentanoate + NADP+ + phosphate <-> N-acetyl-L-gamma-glutamyl phosphate(3-) + H+ + NADPH in the cytosol. N-acetyl-g-glutamyl-phosphate reductase (EC 1.2.1.38), encoded by Glutamicibacter_sp._S1_bc1__testmultiplegenomes.RAST.CDS.3232.
- L-Glutamate 5-semialdehyde -> 1-Pyrroline-5-carboxylate + H2O + H+ in the cytosol. L-Glutamate 5-Semialdehyde Dehydratase (Spontaneous), no gene assigned.
- S-Adenosylmethioninamine + Putrescine -> 5-Methylthioadenosine + H+ + Spermidine in the cytosol. Spermidine Synthase (EC 2.5.1.16), encoded by Glutamicibacter_sp._S1_bc1__testmultiplegenomes.RAST.CDS.2164.

Genes: Glutamicibacter_sp._S1_bc1__testmultiplegenomes.RAST.CDS.958, Glutamicibacter_sp._S1_bc1__testmultiplegenomes.RAST.CDS.3233, Glutamicibacter_sp._S1_bc1__testmultiplegenomes.RAST.CDS.2878, Glutamicibacter_sp._S1_bc1__testmultiplegenomes.RAST.CDS.184, Glutamicibacter_sp._S1_bc1__testmultiplegenomes.RAST.CDS.3209, Glutamicibacter_sp._S1_bc1__testmultiplegenomes.RAST.CDS.2848, Glutamicibacter_sp._S1_bc1__testmultiplegenomes.RAST.CDS.821, Glutamicibacter_sp._S1_bc1__testmultiplegenomes.RAST.CDS.2838, Glutamicibacter_sp._S1_bc1__testmultiplegenomes.RAST.CDS.917, Glutamicibacter_sp._S1_bc1__testmultiplegenomes.RAST.CDS.2163, Glutamicibacter_sp._S1_bc1__testmultiplegenomes.RAST.CDS.2091, Glutamicibacter_sp._S1_bc1__testmultiplegenomes.RAST.CDS.3464, Glutamicibacter_sp._S1_bc1__testmultiplegenomes.RAST.CDS.1447, Glutamicibacter_sp._S1_bc1__testmultiplegenomes.RAST.CDS.2336, Glutamicibacter_sp._S1_bc1__testmultiplegenomes.RAST.CDS.3696, Glutamicibacter_sp._S1_bc1__testmultiplegenomes.RAST.CDS.915, Glutamicibacter_sp._S1_bc1__testmultiplegenomes.RAST.CDS.2840, Glutamicibacter_sp._S1_bc1__testmultiplegenomes.RAST.CDS.3439, Glutamicibacter_sp._S1_bc1__testmultiplegenomes.RAST.CDS.3232, Glutamicibacter_sp._S1_bc1__testmultiplegenomes.RAST.CDS.3236, Glutamicibacter_sp._S1_bc1__testmultiplegenomes.RAST.CDS.2164